AGORA2 Selenomonas noxia ATCC 43541: genome-scale metabolic model of Selenomonas noxia ATCC 43541 (version 2.01)
AGORA2 reconstructs the metabolism of human-associated microbes: drafts from KBase/ModelSEED refined with the DEMETER pipeline (Heinken et al. 2023, PMID 36658342).

The model has 1075 reactions, 1009 metabolites and 485 genes. Metabolites by compartment: cytosol 793, extracellular space 108, periplasm 108.

Subsystems (reactions, genes):
- Transport, periplasmatic: 222, 0
- Exchange/demand reaction: 116, 104
- Glycerophospholipid metabolism: 90, 8
- Fatty acid synthesis: 87, 6
- Nucleotide interconversion: 38, 17
- Lipopolysaccharide biosynthesis: 30, 16
- Cell wall biosynthesis: 28, 16
- Vitamin B12 metabolism: 26, 14
- Glycolysis/gluconeogenesis: 22, 21
- Valine, leucine, and isoleucine metabolism: 20, 9
- Folate metabolism: 19, 12
- Citric acid cycle: 18, 18
- Methionine and cysteine metabolism: 18, 13
- Peptide metabolism: 18, 3
- Pyruvate metabolism: 15, 12
- Reactions with no subsystem: 15, 4
- Terpenoid backbone biosynthesis: 14, 8
- Arginine and proline metabolism: 13, 14
- Ubiquinone and other terpenoid-quinone biosynthesis: 13, 1
- Pyrimidine synthesis: 13, 14
- Aminosugar metabolism: 11, 10
- Purine synthesis: 11, 10
- Vitamin B2 metabolism: 11, 7
- Glycine, serine, alanine, and threonine metabolism: 11, 19
- Histidine metabolism: 11, 11
- Phenylalanine metabolism: 11, 12
- Pentose phosphate pathway: 11, 13
- Vitamin B6 metabolism: 10, 6
- Fructose and mannose metabolism: 10, 15
- Glyoxylate and dicarboxylate metabolism: 9, 10
- NAD metabolism: 9, 6
- CoA synthesis: 8, 6
- Starch and sucrose metabolism: 8, 5
- Tryptophan metabolism: 8, 7
- Pyrimidine catabolism: 8, 6
- Purine catabolism: 7, 3
- Alanine and aspartate metabolism: 7, 7
- Thiamine metabolism: 6, 5
- Lysine metabolism: 5, 5
- Urea cycle: 5, 5
- Heme synthesis: 5, 6
- Glutamate metabolism: 5, 5
- Propanoate metabolism: 5, 3
- Nucleotide salvage pathway: 4, 4
- Biotin metabolism: 4, 4
- Drug metabolism: 4, 3
- Cholesterol metabolism: 4, 4
- Galactose metabolism: 4, 4
- Beta-alanine metabolism: 3, 1
- Fatty acid oxidation: 3, 4
- Tyrosine metabolism: 3, 4
- Glutathione metabolism: 2, 3
- Nucleotide sugar metabolism: 2, 2
- tRNA Charging: 2, 2
- Unassigned: 2, 3
- Carbon fixation pathways in prokaryotes: 1, 1
- Pentose and glucuronate interconversions: 1, 1
- Phosphonate and phosphinate metabolism: 1, 1
- Tetrahydrobiopterin metabolism: 1, 2
- Miscellaneous: 1, 1
- Butanoate metabolism: 1, 1
- Nitrogen metabolism: 1, 1
- Oxidative phosphorylation: 1, 1
- Plant polysaccharide degradation: 1, 1
- Others: 1, 1
- Sulfur metabolism: 1, 2